One subsystem of Gut microbiome atlas model msp_0639, a genome-scale metabolic model of Faecalibacterium prausnitzii 6 (metagenomic species pangenome msp_0639): 37 reactions.
The model file names no subsystems; reactions are grouped by the subsystem or pathway that their identifiers have in BiGG, VMH, KEGG or MetaCyc, so a group may be only a fragment of its pathway.

reaction | equation | compartment | EC | gene rule | PMID
Acetyl-CoA:carbon-dioxide ligase (ADP-forming) | ATP + Acetyl-CoA + H2CO3 <=> ADP + Phosphate + H+ + Malonyl-CoA | cytosol | 6.4.1.2 | - | -
malonyl-ACP:[acyl-carrier-protein] transferase | Malonyl-CoA + ACP <=> CoA + Malonyl-acyl-carrierprotein- | cytosol | 2.3.1.0, 2.3.1.39, 2.3.1.85, 2.3.1.86 | - | -
Octanoyl-[acyl-carrier protein]:malonyl-[acyl-carrier-protein] | H+ + Octanoyl-ACP + Malonyl-acyl-carrierprotein- => CO2 + 3-oxodecanoyl-acp + ACP | cytosol | 2.3.1.41, 2.3.1.85, 2.3.1.86, 2.3.1.179, 2.3.1.180 | - | -
(3R)-3-Hydroxydecanoyl-[acyl-carrier-protein]:NADP+ oxidoreductase | NADPH + H+ + 3-oxodecanoyl-acp => NADP + (R)-3-Hydroxydecanoyl-[acyl-carrier protein] | cytosol | 1.1.1.100, 2.3.1.85, 2.3.1.86 | - | -
(3R)-3-Hydroxybutanoyl-[acyl-carrier-protein] hydro-lyase | (R)-3-Hydroxydecanoyl-[acyl-carrier protein] <=> H2O + (2E)-Decenoyl-[acp] | cytosol | 2.3.1.85, 2.3.1.86, 4.2.1.58, 4.2.1.60, 4.2.1.61 | - | -
Decanoyl-[acyl-carrier protein]:malonyl-CoA | NADH + H+ + (2E)-Decenoyl-[acp] => NAD + Decanoyl-ACP | cytosol | 1.3.1.9, 2.3.1.86 | - | -
Decanoyl-[acyl-carrier protein]:malonyl-[acyl-carrier-protein] | H+ + Decanoyl-ACP + Malonyl-acyl-carrierprotein- => CO2 + 3-oxododecanoyl-acp + ACP | cytosol | 2.3.1.41, 2.3.1.85, 2.3.1.86, 2.3.1.179, 2.3.1.180 | - | -
(3R)-3-Hydroxydodecanoyl-[acyl-carrier-protein]:NADP+ oxidoreductase | NADPH + H+ + 3-oxododecanoyl-acp => NADP + D-3-Hydroxydodecanoyl-[acp] | cytosol | 1.1.1.100, 2.3.1.85, 2.3.1.86 | - | -
(3R)-3-Hydroxybutanoyl-[acyl-carrier-protein] hydro-lyase | D-3-Hydroxydodecanoyl-[acp] <=> H2O + (2E)-Dodecenoyl-[acp] | cytosol | 2.3.1.85, 2.3.1.86, 4.2.1.58, 4.2.1.60, 4.2.1.61 | - | -
Dodecanoyl-[acyl-carrier protein]:malonyl-CoA | NADH + H+ + (2E)-Dodecenoyl-[acp] => NAD + Dodecanoyl-ACP | cytosol | 1.3.1.9, 2.3.1.86 | - | -
dodecanoyl-[acyl-carrier-protein]:malonyl-[acyl-carrier-protein] | H+ + Dodecanoyl-ACP + Malonyl-acyl-carrierprotein- => CO2 + 3-oxotetradecanoyl-acp + ACP | cytosol | 2.3.1.41, 2.3.1.85, 2.3.1.86, 2.3.1.179, 2.3.1.180 | - | -
(3R)-3-Hydroxytetradecanoyl-[acyl-carrier-protein]:NADP+ | NADPH + H+ + 3-oxotetradecanoyl-acp => NADP + HMA | cytosol | 1.1.1.100, 2.3.1.85, 2.3.1.86 | - | -
(3R)-3-Hydroxypalmitoyl-[acyl-carrier-protein] hydro-lyase | HMA <=> H2O + (2E)-Tetradecenoyl-[acp] | cytosol | 2.3.1.85, 2.3.1.86, 4.2.1.61 | - | -
Tetradecanoyl-[acyl-carrier protein]:malonyl-CoA | NADH + H+ + (2E)-Tetradecenoyl-[acp] => NAD + Myristoyl-ACP | cytosol | 1.3.1.9, 2.3.1.86 | - | -
Tetradecanoyl-[acyl-carrier protein]:malonyl-[acyl-carrier-protein] | H+ + Myristoyl-ACP + Malonyl-acyl-carrierprotein- => CO2 + 3-oxohexadecanoyl-acp + ACP | cytosol | 2.3.1.41, 2.3.1.85, 2.3.1.86, 2.3.1.179, 2.3.1.180 | - | -
(3R)-3-Hydroxypalmitoyl-[acyl-carrier-protein]:NADP+ oxidoreductase | NADPH + H+ + 3-oxohexadecanoyl-acp => NADP + R-3-hydroxypalmitoyl-acyl-carrierprotein- | cytosol | 1.1.1.100, 2.3.1.85, 2.3.1.86 | - | -
(3R)-3-Hydroxypalmitoyl-[acyl-carrier-protein] hydro-lyase | R-3-hydroxypalmitoyl-acyl-carrierprotein- <=> H2O + (2E)-Hexadecenoyl-[acp] | cytosol | 2.3.1.85, 2.3.1.86, 4.2.1.61 | - | -
Hexadecanoyl-[acyl-carrier protein]:malonyl-CoA | NADH + H+ + (2E)-Hexadecenoyl-[acp] => NAD + hexadecanoyl-acp | cytosol | 1.3.1.9, 2.3.1.86 | - | -
Dodecanoyl-[acyl-carrier-protein] hydrolase | H2O + Dodecanoyl-ACP => H+ + ddca + ACP | cytosol | 3.1.2.21, 3.1.2.14 | - | -
fatty-acyl-ACP hydrolase | H2O + Decanoyl-ACP => H+ + Decanoate + ACP | cytosol | 3.1.2.14, 3.1.2.- | - | -
butyryl-[acyl-carrier protein]:malonyl-[acyl-carrier-protein] | H+ + Butyryl-ACP + Malonyl-acyl-carrierprotein- => CO2 + 3-Oxohexanoyl-[acp] + ACP | cytosol | 2.3.1.41, 2.3.1.85, 2.3.1.86, 2.3.1.179, 2.3.1.180 | - | -
(3R)-3-Hydroxyhexanoyl-[acyl-carrier-protein]:NADP+ oxidoreductase | NADPH + H+ + 3-Oxohexanoyl-[acp] => NADP + D-3-Hydroxyhexanoyl-[acp] | cytosol | 1.1.1.100, 2.3.1.85, 2.3.1.86 | - | -
(3R)-3-Hydroxybutanoyl-[acyl-carrier-protein] hydro-lyase | D-3-Hydroxyhexanoyl-[acp] <=> H2O + (2E)-Hexenoyl-[acp] | cytosol | 2.3.1.85, 2.3.1.86, 4.2.1.58 | - | -
Hexanoyl-[acyl-carrier protein]:malonyl-CoA | NADH + H+ + (2E)-Hexenoyl-[acp] => NAD + Hexanoyl-ACP | cytosol | 1.3.1.9, 2.3.1.86 | - | -
hexanoyl-[acyl-carrier protein]:malonyl-[acyl-carrier-protein] | H+ + Hexanoyl-ACP + Malonyl-acyl-carrierprotein- => CO2 + 3-oxooctanoyl-acp + ACP | cytosol | 2.3.1.41, 2.3.1.85, 2.3.1.86, 2.3.1.179, 2.3.1.180 | - | -
(3R)-3-Hydroxyoctanoyl-[acyl-carrier-protein]:NADP+ oxidoreductase | NADPH + H+ + 3-oxooctanoyl-acp => NADP + (R)-3-Hydroxyoctanoyl-[acyl-carrier protein] | cytosol | 1.1.1.100, 2.3.1.85, 2.3.1.86 | - | -
(3R)-3-Hydroxybutanoyl-[acyl-carrier-protein] hydro-lyase | (R)-3-Hydroxyoctanoyl-[acyl-carrier protein] <=> H2O + (2E)-Octenoyl-[acp] | cytosol | 2.3.1.85, 2.3.1.86, 4.2.1.58, 4.2.1.59, 4.2.1.61 | - | -
Octanoyl-[acyl-carrier protein]:malonyl-CoA | NADH + H+ + (2E)-Octenoyl-[acp] => NAD + Octanoyl-ACP | cytosol | 1.3.1.9, 2.3.1.86 | - | -
fatty-acyl-ACP hydrolase | H2O + Octanoyl-ACP => H+ + octanoate + ACP | cytosol | 3.1.2.14, 3.1.2.- | - | -
Acyl-[acyl-carrier-protein]:malonyl-[acyl-carrier-protein] | H+ + Malonyl-acyl-carrierprotein- + Acetyl-ACP => CO2 + Acetoacetyl-ACP + ACP | cytosol | 2.3.1.41, 2.3.1.85, 2.3.1.86, 2.3.1.179, 2.3.1.180 | - | -
(3R)-3-Hydroxybutanoyl-[acyl-carrier protein]:NADP+ oxidoreductase | NADP + (R)-3-Hydroxybutanoyl-[acyl-carrier protein] <=> NADPH + H+ + Acetoacetyl-ACP | cytosol | 1.1.1.100, 2.3.1.85, 2.3.1.86 | - | -
Palmitate:CoA ligase (AMP-forming) | ATP + CoA + H+ + Palmitate => PPi + AMP + Palmitoyl-CoA | cytosol | 6.2.1.3 | - | -
(3R)-3-Hydroxybutanoyl-[acyl-carrier-protein] hydro-lyase | (R)-3-Hydroxybutanoyl-[acyl-carrier protein] <=> H2O + But-2-enoyl-[acyl-carrier protein] | cytosol | 4.2.1.58 | - | -
Butyryl-[acyl-carrier protein]:malonyl-CoA | NADH + H+ + But-2-enoyl-[acyl-carrier protein] => NAD + Butyryl-ACP | cytosol | 1.3.1.9, 2.3.1.86 | - | -
3oxoacyl-acp reductase (c18:0) | NADPH + H+ + 3-Oxostearoyl-[acp] => NADP + 3-Hydroxystearoyl-[acp] | cytosol | 1.1.1.100 | - | -
3hydroxyacyl-acp dehydratase (c18:0) | H2O + (2E)-Octadecenoyl-[acp] => 3-Hydroxystearoyl-[acp] | cytosol | 4.2.1.- | - | -
rxn07579 | NADH + H+ + (2E)-Octadecenoyl-[acp] => NAD + Stearoyl-[acyl-carrier protein] | cytosol | 1.3.1.- | - | -

Subsystem: Fatty acid biosynthesis